163_or_mb1_mdr_rdr_dp_mb2_lib_bz_fix (JorgeAEP/JorgeEspejel_MasterThesis): Glycine and Serine Metabolism
Organism: an organism or community that the file does not name
10 reactions and 23 genes.
The model file names no subsystems; reactions are grouped by the subsystem or pathway that their identifiers have in BiGG, VMH, KEGG or MetaCyc, so a group may be only a fragment of its pathway.

1. 4-hydroxy-L-threonine aldolase (4HTHRA)
   4-Hydroxy-L-threonine <-> Glycolaldehyde + Glycine  (cytosol)

2. Glycine hydroxymethyltransferase, reversible (GHMT2r), EC 2.1.2.1
   L-Serine + 5,6,7,8-Tetrahydrofolate <-> Glycine + H2O + 5,10-Methylenetetrahydrofolate  (cytosol)
   Genes: PLDIME_02684 or PLDIME_03032

3. D-serine dehydrogenase (DSERDHr)
   NADP+ + D-Serine <-> 2-Aminomalonate semialdehyde + H+ + NADPH  (cytosol)

4. L-serine dehydrogenase (LSERDHr), EC 1.1.1.276
   NADP+ + L-Serine <-> 2-Aminomalonate semialdehyde + H+ + NADPH  (cytosol)
   Genes: PLDIME_01568

5. Phosphoglycerate dehydrogenase (PGCD), EC 1.1.1.95
   3-Phospho-D-glycerate + NAD+ -> 3-Phosphohydroxypyruvate + H+ + NADH  (cytosol)
   Genes: PLDIME_00699 or PLDIME_01780 or PLDIME_02478 or PLDIME_04818 or PLDIME_05533

6. Phosphoserine transaminase (PSERT), EC 2.6.1.52
   3-Phosphohydroxypyruvate + L-Glutamate -> 2-Oxoglutarate + O-Phospho-L-serine  (cytosol)
   Genes: PLDIME_00435 or PLDIME_04183 or PLDIME_04184

7. Phosphoserine phosphatase (L-serine) (PSP_L), EC 3.1.3.3
   H2O + O-Phospho-L-serine -> Phosphate + L-Serine  (cytosol)
   Genes: PLDIME_01624 or PLDIME_01897 or (PLDIME_02305 and PLDIME_02486)

8. L-serine deaminase (SERD_L), EC 4.3.1.15, 4.3.1.17, 4.3.1.19
   L-Serine -> Ammonium + Pyruvate  (cytosol)
   Genes: PLDIME_01194 or PLDIME_02658 or PLDIME_03530

9. Sarcosine oxidase (SARCOX), EC 1.5.3.1
   H2O + O2 + Sarcosine -> Formaldehyde + Glycine + Hydrogen peroxide  (cytosol)
   Genes: PLDIME_02685 and PLDIME_02686 and PLDIME_02687 and PLDIME_02688

10. L-threonine dehydrogenase (THRD), EC 1.1.1.103
   NAD+ + L-Threonine -> L-2-Amino-3-oxobutanoate + H+ + NADH  (cytosol)
   Genes: PLDIME_00769

Genes: PLDIME_02684, PLDIME_03032, PLDIME_01568, PLDIME_00699, PLDIME_01780, PLDIME_02478, PLDIME_04818, PLDIME_05533, PLDIME_00435, PLDIME_04183, PLDIME_04184, PLDIME_01624, PLDIME_01897, PLDIME_02305, PLDIME_02486, PLDIME_02685, PLDIME_02686, PLDIME_02687, PLDIME_02688, PLDIME_01194, PLDIME_02658, PLDIME_03530, PLDIME_00769